A KEGG organism pathway
Organism: Acanthopagrus latus (yellowfin seabream) (Eukaryotes > Animals > Fishes > other Teleostei) (part 7 of 13)
Genes are placed on KEGG's reference pathway by orthology. The organism may not use every step.

[Further reactions]
Glycerone <=> Glycerone phosphate. ATP + Glycerone <=> ADP + Glycerone phosphate (R01011, EC 2.7.1.29). Catalysed by triose/dihydroxyacetone kinase / FAD-AMP lyase (cyclizing): tkfc (119027000).
(S)-Malate <=> Pyruvate + CO2. (S)-Malate + NADP+ <=> Pyruvate + CO2 + NADPH + H+ (R00216, EC 1.1.1.40). Catalysed by malate dehydrogenase (oxaloacetate-decarboxylating)(NADP+): me1 (119006590), me3 (119026185).
Sulfate <=> Adenylyl sulfate. ATP + Sulfate <=> Diphosphate + Adenylyl sulfate (R00529, EC 2.7.7.4). Catalysed by 3'-phosphoadenosine 5'-phosphosulfate synthase: papss1 (119024990), 119033233.
Adenylyl sulfate <=> 3'-Phosphoadenylyl sulfate. ATP + Adenylyl sulfate <=> ADP + 3'-Phosphoadenylyl sulfate (R00509, EC 2.7.1.25). Catalysed by 3'-phosphoadenosine 5'-phosphosulfate synthase: papss1, 119033233.
2,5-Dioxopentanoate <=> 2-Oxoglutarate. 2,5-Dioxopentanoate + NADP+ + H2O <=> 2-Oxoglutarate + NADPH + H+ (R00264, EC 1.2.1.3). Catalysed by aldehyde dehydrogenase (NAD+): 119006796, 119011577, aldh16a1, 119030206, aldh3a2b.
Phenylpyruvate <=> L-Phenylalanine. L-Phenylalanine + 2-Oxoglutarate <=> Phenylpyruvate + L-Glutamate (R00694, EC 2.6.1.1, 2.6.1.5). Catalysed by tyrosine aminotransferase: tat; aspartate aminotransferase, cytoplasmic: 119019175, got1l1, got1; aspartate aminotransferase, mitochondrial: 119018035.
Dihydrolipoylprotein <=> Enzyme N6-(dihydrolipoyl)lysine. Dihydrolipoylprotein + Lipoyl-carrier protein E2 <=> Glycine cleavage system H + Enzyme N6-(dihydrolipoyl)lysine (R12432, EC 2.3.1.204). Catalysed by lipoyltransferase 1: lipt1.
L-Glutamate 5-semialdehyde <=> L-Glutamate. L-Glutamate 5-semialdehyde + NADP+ + H2O <=> L-Glutamate + NADPH + H+ (R13148, EC 1.2.1.88). Catalysed by 1-pyrroline-5-carboxylate dehydrogenase: aldh4a1 (119020745).
D-Mannose 6-phosphate <=> 3-Deoxy-D-glycero-D-galacto-non-2-ulopyranosonate 9-phosphate. Phosphoenolpyruvate + D-Mannose 6-phosphate + H2O <=> 3-Deoxy-D-glycero-D-galacto-non-2-ulopyranosonate 9-phosphate + Orthophosphate (R11439, EC 2.5.1.132). Catalysed by sialic acid synthase: 119028006.
3-Deoxy-D-glycero-D-galacto-non-2-ulopyranosonate <=> CMP-3-deoxy-D-glycero-D-galacto-non-2-ulopyranosonate. CTP + 3-Deoxy-D-glycero-D-galacto-non-2-ulopyranosonate <=> Diphosphate + CMP-3-deoxy-D-glycero-D-galacto-non-2-ulopyranosonate (R11441, EC 2.7.7.92). Catalysed by N-acylneuraminate/3-deoxy-D-glycero-D-galacto-nononate cytidylyltransferase: cmasa.
UDP-glucuronate <=> UDP-D-xylose. UDP-glucuronate <=> UDP-D-xylose + CO2 (R01384, EC 4.1.1.35). Catalysed by UDP-glucuronate decarboxylase: uxs1 (119026188).
N-Acetyl-D-glucosamine <=> N-Acetyl-D-glucosamine 6-phosphate. ATP + N-Acetyl-D-glucosamine <=> ADP + N-Acetyl-D-glucosamine 6-phosphate (R01201, EC 2.7.1.59). Catalysed by N-acetylglucosamine kinase: nagk (119026968).
L-Ornithine <=> Putrescine. L-Ornithine <=> Putrescine + CO2 (R00670, EC 4.1.1.17). Catalysed by ornithine decarboxylase: odc1 (119004982).
Lc3Cer <=> Paragloboside. UDP-D-galactose + Lc3Cer <=> UDP + Paragloboside (R05977, EC 2.4.1.275, 2.4.1.-). Catalysed by beta-1,4-galactosyltransferase 1: b4galt1l, 119008242; beta-1,4-galactosyltransferase 2: b4galt2; beta-1,4-galactosyltransferase 3: si:dkey-199f5.8, b4galt3; beta-1,4-galactosyltransferase 4: b4galt4 (119031748).
Hexadecanoic acid <=> Palmitoyl-CoA. ATP + Hexadecanoic acid + CoA <=> AMP + Palmitoyl-CoA + Diphosphate (R01280, EC 6.2.1.3). Catalysed by long-chain-fatty-acid---CoA ligase: 119007042, acsl4a (119007080), acsl5 (119009233), acsl3a (119010112), acsl3b (119010610), acsl1a (119019379), acsl2 (119020036), acsl6 (119031383); long-chain-fatty-acid---CoA ligase: 119019094, 119019096, acsbg1 (119024154), acsbg2 (119029029).
Ubiquinone + NADH + H+ => Ubiquinol + NAD+. Ubiquinone + NADH + H+ + 4 H+ <=> Ubiquinol + NAD+ + 4 H+ (R11945, EC 7.1.1.2). Catalysed by NADH dehydrogenase (ubiquinone) Fe-S protein 1: 119015600, 119025725; NADH dehydrogenase (ubiquinone) Fe-S protein 2: ndufs2 (119027845); NADH dehydrogenase (ubiquinone) Fe-S protein 3: ndufs3 (119018126); NADH dehydrogenase (ubiquinone) Fe-S protein 7: ndufs7 (119029160); NADH dehydrogenase (ubiquinone) Fe-S protein 8: ndufs8b (119007194), ndufs8a (119028362); NADH dehydrogenase (ubiquinone) flavoprotein 1: 119005638, ndufv1 (119016572); NADH dehydrogenase (ubiquinone) flavoprotein 2: ndufv2 (119011850).
Ubiquinone + Succinate <=> Ubiquinol + Fumarate (R13223, EC 1.3.5.1). Catalysed by succinate dehydrogenase (ubiquinone) flavoprotein subunit: sdha; succinate dehydrogenase (ubiquinone) iron-sulfur subunit: sdhb, 119023556.
D-Ribose 5-phosphate <=> 5-Phospho-alpha-D-ribose 1-diphosphate. ATP + D-Ribose 5-phosphate <=> AMP + 5-Phospho-alpha-D-ribose 1-diphosphate (R01049, EC 2.7.6.1). Catalysed by ribose-phosphate pyrophosphokinase: prps1b (119007409), 119015092.
(Glc)3 (GlcNAc)2 (Man)9 (PP-Dol)1 + Protein asparagine <=> Dolichyl diphosphate + (Glc)3 (GlcNAc)2 (Man)9 (Asn)1. Protein asparagine + G00008 <=> Dolichyl diphosphate + G00009 (R05976, EC 2.4.99.18). Catalysed by dolichyl-diphosphooligosaccharide---protein glycosyltransferase subunit 4: ost4 (119012271); dolichyl-diphosphooligosaccharide---protein glycosyltransferase: 119006118, 119016925, stt3a (119031796); dolichyl-diphosphooligosaccharide---protein glycosyltransferase subunit 1 (ribophorin I): rpn1 (119021559); dolichyl-diphosphooligosaccharide---protein glycosyltransferase subunit 2 (ribophorin II): rpn2 (119021782); dolichyl-diphosphooligosaccharide---protein glycosyltransferase subunit DAD1/OST2: dad1 (119011421); dolichyl-diphosphooligosaccharide---protein glycosyltransferase subunit DDOST/WBP1: ddost (119022850).
ADP + Orthophosphate <=> ATP + H2O. ATP + H2O <=> ADP + Orthophosphate (R00086, EC 3.6.1.15, 3.6.1.5, 3.6.1.-). Catalysed by adenosinetriphosphatase: 119019805, 119029914; apyrase: 119006496, 119006497, entpd1 (119010113); nucleoside-triphosphatase: ntpcr (119033948).
Malonyl-[acyl-carrier protein] + Hexadecanoyl-[acp] <=> 3-Oxostearoyl-[acp]. Hexadecanoyl-[acp] + Malonyl-[acyl-carrier protein] <=> 3-Oxostearoyl-[acp] + Acyl-carrier protein + CO2 (R07762, EC 2.3.1.179, 2.3.1.199). Catalysed by 3-oxoacyl-[acyl-carrier-protein] synthase II: oxsm; elongation of very long chain fatty acids protein 6: elovl6 (119008111), 119009821, elovl6l (119033492).
Octanoyl-[acp] <=> Octanoic acid. Octanoyl-[acp] + H2O <=> Acyl-carrier protein + Octanoic acid (R08157, EC 3.1.2.21). Catalysed by medium-chain acyl-[acyl-carrier-protein] hydrolase: olah.
Decanoyl-[acp] <=> Decanoic acid. Decanoyl-[acp] + H2O <=> Acyl-carrier protein + Decanoic acid (R08158, EC 3.1.2.21). Catalysed by medium-chain acyl-[acyl-carrier-protein] hydrolase: olah.
Tetradecanoyl-[acp] <=> Tetradecanoic acid. Tetradecanoyl-[acp] + H2O <=> Acyl-carrier protein + Tetradecanoic acid (R08159, EC 3.1.2.14). Catalysed by fatty acid synthase, animal type: fasn.
Hexadecanoyl-[acp] <=> Hexadecanoic acid. Hexadecanoyl-[acp] + H2O <=> Acyl-carrier protein + Hexadecanoic acid (R01706, EC 2.3.1.85). Catalysed by fatty acid synthase, animal type: fasn.
Hexadecanoic acid <=> Palmitoyl-CoA. Palmitoyl-CoA + H2O <=> CoA + Hexadecanoic acid (R01274, EC 3.1.2.2, 3.1.2.22). Catalysed by acyl-coenzyme A thioesterase 1/2/4: 119011345, acot20 (119012189), 119023988, 119023990, 119024417, 119029216; palmitoyl-protein thioesterase: 119006232, ppt1 (119016565), ppt2b (119016664); acyl-coenzyme A thioesterase 7: acot7 (119023283).
Palmitoyl-CoA + Retinol <=> CoA + Retinyl palmitate (R02367, EC 2.3.1.76). Catalysed by diacylglycerol O-acyltransferase 1: dgat1b, dgat1a, 119023772.
Links Retinyl palmitate and Hexadecanoic acid + Retinol. Retinyl palmitate + H2O <=> Retinol + Hexadecanoic acid (R02368, EC 3.1.1.-). Catalysed by patatin-like phospholipase domain-containing protein 4: pnpla4 (119015464).
Retinol <=> Retinal. Retinol + NAD+ <=> Retinal + NADH + H+ (R02124, EC 1.1.1.1, 1.1.1.105). Catalysed by S-(hydroxymethyl)glutathione dehydrogenase / alcohol dehydrogenase: 119007446, 119007447, 119034249, 119034250, 119034251; all-trans-retinol dehydrogenase (NAD+): 119011288; dehydrogenase/reductase SDR family member 7C: dhrs7cb (119009601), 119014536.
Retinal <=> beta-Carotene. beta-Carotene + Oxygen <=> 2 Retinal (R00032, EC 1.13.11.63). Catalysed by beta-carotene 15,15'-dioxygenase: bco1 (119008343), bco1l (119015125).
Retinal <=> Retinoate. Retinal + NAD+ + H2O <=> Retinoate + NADH + H+ (R02123, EC 1.2.1.36). Catalysed by retinal dehydrogenase: aldh1a2 (119018328), aldh1a3 (119018811), 119019782.
Retinoate <=> all-trans-4-Hydroxyretinoic acid. Retinoate + [Reduced NADPH---hemoprotein reductase] + Oxygen <=> all-trans-4-Hydroxyretinoic acid + [Oxidized NADPH---hemoprotein reductase] + H2O (R08392, EC 1.14.14.1, 1.14.14.-). Catalysed by cytochrome P450 family 3 subfamily A: 119023388, 119027172, 119027178, 119027190, 119027210, 119033330, 119033962; cytochrome P450 family 26 subfamily A: cyp26a1 (119009641); cytochrome P450 family 26 subfamily B: cyp26b1 (119027001); cytochrome P450 family 26 subfamily C: cyp26c1 (119033069).
Retinal <=> Retinoate. Retinal + Oxygen + H2O <=> Retinoate + Hydrogen peroxide (R02125, EC 1.2.3.1). Catalysed by aldehyde oxidase: aox6 (119015200).
Links Retinol and Retinyl ester. Acyl-CoA + Retinol <=> CoA + Retinyl ester (R02366, EC 2.3.1.76). Catalysed by diacylglycerol O-acyltransferase 1: dgat1b, dgat1a, 119023772.
Links Retinyl ester and 11-cis-Retinol. Retinyl ester + H2O <=> 11-cis-Retinol + Fatty acid (R08388, EC 3.1.1.64). Catalysed by retinoid isomerohydrolase / lutein isomerase: rpe65a (119011324), 119028714.
11-cis-Retinol <=> 11-cis-Retinyl palmitate. Palmitoyl-CoA + 11-cis-Retinol <=> CoA + 11-cis-Retinyl palmitate (R08381, EC 2.3.1.76). Catalysed by diacylglycerol O-acyltransferase 1: dgat1b, dgat1a, 119023772.
11-cis-Retinol <=> 11-cis-Retinyl palmitate. Palmitoylphosphatidylcholine + 11-cis-Retinol <=> 11-cis-Retinyl palmitate + 2-Acyl-sn-glycero-3-phosphocholine (R08389, EC 2.3.1.135). Catalysed by phosphatidylcholine-retinol O-acyltransferase: lrata (119022749), 119023300, 119026604, lratb.2 (119027440).
Retinol <=> Retinal. Retinol + NADP+ <=> Retinal + NADPH + H+ (R08379, EC 1.1.1.300, 1.1.1.-). Catalysed by short-chain dehydrogenase/reductase 3: dhrs3b (119021690); dehydrogenase/reductase SDR family member 4: dhrs4 (119027154); retinol dehydrogenase 8: 119014165, rdh8a (119014527), 119017928, zgc:109982 (119028799); retinol dehydrogenase 12: rdh12 (119004333), crdhl (119006433), zgc:112332 (119008974), si:dkey-73n8.3 (119008975), rdh12l (119009015), si:ch211-107o10.3 (119017607), 119024071; retinol dehydrogenase 13: 119010255.
Links Retinol and Retinyl ester. Phosphatidylcholine + Retinol <=> 2-Acyl-sn-glycero-3-phosphocholine + Retinyl ester (R08387, EC 2.3.1.135). Catalysed by phosphatidylcholine-retinol O-acyltransferase: lrata, 119023300, 119026604, lratb.2.
CoA <=> Acyl-carrier protein. CoA + Apo-[acyl-carrier protein] <=> Adenosine 3',5'-bisphosphate + Acyl-carrier protein (R01625, EC 2.7.8.-). Catalysed by 4'-phosphopantetheinyl transferase: aasdhppt (119012828).
Pantetheine 4'-phosphate <=> Dephospho-CoA. Dephospho-CoA + H2O <=> Pantetheine 4'-phosphate + AMP (R03036, EC 3.6.1.9). Catalysed by ectonucleotide pyrophosphatase/phosphodiesterase family member 1/3: enpp1 (119012428), 119016472.
Acetyl-CoA <=> Malonyl-CoA. Malonyl-CoA <=> Acetyl-CoA + CO2 (R00233, EC 4.1.1.9). Catalysed by malonyl-CoA decarboxylase: mlycd (119023914).
Malonyl-CoA <=> Very-long-chain 3-oxoacyl-CoA. Very-long-chain acyl-CoA + Malonyl-CoA <=> Very-long-chain 3-oxoacyl-CoA + CO2 + CoA (R10825, EC 2.3.1.199). Catalysed by elongation of very long chain fatty acids protein 6: elovl6, 119009821, elovl6l; elongation of very long chain fatty acids protein 5: elovl5 (119033376); elongation of very long chain fatty acids protein 1: elovl1a (119011926), elovl1b (119028275); elongation of very long chain fatty acids protein 4: elovl4a (119005759), elovl8a (119010513), elovl4b (119012478), elovl8b (119028179); elongation of very long chain fatty acids protein 7: elovl7a (119020172).
Acetoacetyl-CoA <=> Acetoacetate. Succinyl-CoA + Acetoacetate <=> Succinate + Acetoacetyl-CoA (R00410, EC 2.8.3.5). Catalysed by 3-oxoacid CoA-transferase: oxct1a (119019130).
Acetoacetyl-CoA <=> Acetoacetate. ATP + Acetoacetate + CoA <=> AMP + Diphosphate + Acetoacetyl-CoA (R01357, EC 6.2.1.16). Catalysed by acetoacetyl-CoA synthetase: aacs (119019893).
Cholesterol <=> Cholesterol sulfate. Cholesterol + Sulfate <=> Cholesterol sulfate + H2O (R08941, EC 3.1.6.2). Catalysed by steryl-sulfatase: sts (119015463).
Cholesterol <=> Cholesterol sulfate. Cholesterol + 3'-Phosphoadenylyl sulfate <=> Cholesterol sulfate + Adenosine 3',5'-bisphosphate (R08977, EC 2.8.2.2). Catalysed by alcohol sulfotransferase: sult2st3 (119006836), 119009692, 119009730.
Cholesterol <=> 7-Dehydrocholesterol. Cholesterol + Oxygen + NADH + H+ <=> 7-Dehydrocholesterol + NAD+ + 2 H2O (R11007, EC 1.14.19.21). Catalysed by cholesterol 7-desaturase: zgc:92275 (119030527).
Cholesterol <=> 7-Dehydrocholesterol. Cholesterol + Oxygen + NADPH + H+ <=> 7-Dehydrocholesterol + NADP+ + 2 H2O (R11008, EC 1.14.19.21). Catalysed by cholesterol 7-desaturase: zgc:92275.
3alpha,7alpha-Dihydroxy-5beta-cholestane <=> 3alpha,7alpha,12alpha-Trihydroxy-5beta-cholestane. 3alpha,7alpha-Dihydroxy-5beta-cholestane + [Reduced NADPH---hemoprotein reductase] + Oxygen <=> 3alpha,7alpha,12alpha-Trihydroxy-5beta-cholestane + [Oxidized NADPH---hemoprotein reductase] + H2O (R07204, EC 1.14.14.139). Catalysed by sterol 12-alpha-hydroxylase: 119011762.
Episterol <=> 5,7,24(28)-Ergostatrienol. Episterol + 2 Ferrocytochrome b5 + Oxygen + 2 H+ <=> 5,7,24(28)-Ergostatrienol + 2 Ferricytochrome b5 + 2 H2O (R07505). Catalysed by Delta7-sterol 5-desaturase: 119023839, 119031780.
24-Methylenecholesterol <=> 24-epi-Campesterol. 24-Methylenecholesterol + NADPH + H+ <=> 24-epi-Campesterol + NADP+ (R11096, EC 1.3.1.-). Catalysed by Delta24-sterol reductase: dhcr24.
Carnosine <=> beta-Alanyl-N(pi)-methyl-L-histidine. S-Adenosyl-L-methionine + Carnosine <=> S-Adenosyl-L-homocysteine + beta-Alanyl-N(pi)-methyl-L-histidine (R02144, EC 2.1.1.22). Catalysed by carnosine N-methyltransferase: carnmt1 (119020200).
beta-Alanine <=> Carnosine. Carnosine + H2O <=> beta-Alanine + L-Histidine (R01166, EC 3.4.13.18). Catalysed by cytosolic nonspecific dipeptidase: cndp2 (119016670).
3-Oxopropanoate <=> beta-Alanine. beta-Alanine + 2-Oxoglutarate <=> 3-Oxopropanoate + L-Glutamate (R00908, EC 2.6.1.19). Catalysed by 4-aminobutyrate aminotransferase / (S)-3-amino-2-methylpropionate transaminase: abat.
Propanoyl-CoA <=> (S)-Methylmalonyl-CoA. (S)-Methylmalonyl-CoA <=> Propanoyl-CoA + CO2 (R00923, EC 4.1.1.-). Catalysed by ethylmalonyl-CoA/methylmalonyl-CoA decarboxylase: echdc1 (119006856).
Methylmalonate <=> (R)-Methylmalonyl-CoA. Methylmalonate + CoA + ATP <=> (R)-Methylmalonyl-CoA + AMP + Diphosphate (R03383, EC 6.2.1.-). Catalysed by malonyl-CoA/methylmalonyl-CoA synthetase: acsf3 (119018431).
Propanoyl-CoA <=> 2-Methylacetoacetyl-CoA. Propanoyl-CoA + Acetyl-CoA <=> CoA + 2-Methylacetoacetyl-CoA (R00927, EC 2.3.1.16). Catalysed by acetyl-CoA acyltransferase 2: acaa2; acetyl-CoA acyltransferase: hadhb; acetyl-CoA acyltransferase 1: acaa1.
Propanoyl-CoA <=> Enzyme N6-(S-propyldihydrolipoyl)lysine. Propanoyl-CoA + Enzyme N6-(dihydrolipoyl)lysine <=> CoA + Enzyme N6-(S-propyldihydrolipoyl)lysine (R10998, EC 2.3.1.168). Catalysed by 2-oxoisovalerate dehydrogenase E2 component (dihydrolipoyl transacylase): dbt.
2,5-Dichloro-4-oxohex-2-enedioate <=> 2,5-Dichloro-carboxymethylenebut-2-en-4-olide. 2,5-Dichloro-carboxymethylenebut-2-en-4-olide + H2O <=> 2,5-Dichloro-4-oxohex-2-enedioate (R06835, EC 3.1.1.45). Catalysed by carboxymethylenebutenolidase: cmbl (119008648).
L-Glutamate <=> L-Glutamine. L-Glutamine + H2O <=> L-Glutamate + Ammonia (R00256, EC 3.5.1.2, 6.3.5.5). Catalysed by glutaminase: 119015230, 119021882, 119022543, glsl (119024494), glsb (119025602); carbamoyl-phosphate synthase / aspartate carbamoyltransferase / dihydroorotase: cad.
2-Oxoglutaramate <=> 2-Oxoglutarate. 2-Oxoglutaramate + H2O <=> 2-Oxoglutarate + Ammonia (R00269, EC 3.5.1.3). Catalysed by omega-amidase: nit2 (119028632).
L-Glutamate <=> (S)-1-Pyrroline-5-carboxylate. (S)-1-Pyrroline-5-carboxylate + NAD+ + 2 H2O <=> L-Glutamate + NADH + H+ (R00707, EC 1.2.1.88). Catalysed by 1-pyrroline-5-carboxylate dehydrogenase: aldh4a1.
2-Oxoglutarate <=> L-Glutamate. L-Glutamate + NAD+ + H2O <=> 2-Oxoglutarate + Ammonia + NADH + H+ (R00243, EC 1.4.1.3). Catalysed by glutamate dehydrogenase (NAD(P)+): glud1b, 119033473.
Glycine + 2-Oxoglutarate <=> Glyoxylate + L-Glutamate. Glycine + H2O + Oxygen <=> Glyoxylate + Ammonia + Hydrogen peroxide (R00366, EC 1.4.3.3). Catalysed by D-amino-acid oxidase: 119020144.
Glyoxylate <=> Glycolate. Glycolate + NADP+ <=> Glyoxylate + NADPH + H+ (R00465, EC 1.1.1.79). Catalysed by glyoxylate/hydroxypyruvate reductase: grhpra, grhprb.
Glyoxylate <=> (4R)-4-Hydroxy-2-oxoglutarate. (4R)-4-Hydroxy-2-oxoglutarate <=> Pyruvate + Glyoxylate (R00471, EC 4.1.3.16). Catalysed by 4-hydroxy-2-oxoglutarate aldolase: hoga1 (119019204).
(4R)-4-Hydroxy-2-oxoglutarate <=> L-erythro-4-Hydroxyglutamate. L-erythro-4-Hydroxyglutamate + 2-Oxoglutarate <=> (4R)-4-Hydroxy-2-oxoglutarate + L-Glutamate (R05052, EC 2.6.1.1). Catalysed by aspartate aminotransferase, cytoplasmic: 119019175, got1l1, got1; aspartate aminotransferase, mitochondrial: 119018035.
L-erythro-4-Hydroxyglutamate <=> L-1-Pyrroline-3-hydroxy-5-carboxylate. L-1-Pyrroline-3-hydroxy-5-carboxylate + NAD+ + 2 H2O <=> L-erythro-4-Hydroxyglutamate + NADH + H+ (R04444, EC 1.2.1.88). Catalysed by 1-pyrroline-5-carboxylate dehydrogenase: aldh4a1.
L-erythro-4-Hydroxyglutamate <=> L-1-Pyrroline-3-hydroxy-5-carboxylate. L-1-Pyrroline-3-hydroxy-5-carboxylate + NADP+ + 2 H2O <=> L-erythro-4-Hydroxyglutamate + NADPH + H+ (R04445, EC 1.2.1.88). Catalysed by 1-pyrroline-5-carboxylate dehydrogenase: aldh4a1.
L-erythro-4-Hydroxyglutamate <=> L-4-Hydroxyglutamate semialdehyde. L-erythro-4-Hydroxyglutamate + NADH + H+ <=> L-4-Hydroxyglutamate semialdehyde + NAD+ + H2O (R05051, EC 1.2.1.88). Catalysed by 1-pyrroline-5-carboxylate dehydrogenase: aldh4a1.
L-Serine + Glyoxylate <=> Glycine + Hydroxypyruvate. L-Serine + Pyruvate <=> Hydroxypyruvate + L-Alanine (R00585, EC 2.6.1.51). Catalysed by alanine-glyoxylate transaminase / serine-glyoxylate transaminase / serine-pyruvate transaminase: agxtb, agxta.
Pyridoxine <=> Pyridoxine phosphate. ATP + Pyridoxine <=> ADP + Pyridoxine phosphate (R01909, EC 2.7.1.35). Catalysed by pyridoxine kinase: 119026273, 119033893.
Pyridoxine <=> Pyridoxine phosphate. Pyridoxine + Orthophosphate <=> Pyridoxine phosphate + H2O (R01911, EC 3.1.3.74). Catalysed by pyridoxal phosphatase: 119019544; pyridoxal phosphate phosphatase PHOSPHO2: phospho2 (119018012).
Hydroxypyruvate <=> 2-Hydroxy-3-oxopropanoate (R01394, EC 5.3.1.22). Catalysed by hydroxypyruvate isomerase: hyi (119029012).
Glycine <=> L-2-Amino-3-oxobutanoic acid. Acetyl-CoA + Glycine <=> CoA + L-2-Amino-3-oxobutanoic acid (R00371, EC 2.3.1.29). Catalysed by glycine C-acetyltransferase: gcat (119014618).
Glycine <=> L-Threonine. L-Threonine <=> Glycine + Acetaldehyde (R00751, EC 4.1.2.48). Catalysed by threonine aldolase: 119009442, 119009443, 119009444.
L-Threonine <=> L-2-Amino-3-oxobutanoic acid. L-Threonine + NAD+ <=> L-2-Amino-3-oxobutanoic acid + NADH + H+ (R01465, EC 1.1.1.103). Catalysed by threonine 3-dehydrogenase: tdh2 (119004860), tdh (119012903), 119015483.
L-Aspartate <=> N-Acetyl-L-aspartate. Acetyl-CoA + L-Aspartate <=> CoA + N-Acetyl-L-aspartate (R00487, EC 2.3.1.17). Catalysed by aspartate N-acetyltransferase: aspnat (119026656), 119033179.
L-Aspartate <=> N-Acetyl-L-aspartate. N-Acetyl-L-aspartate + H2O <=> Acetate + L-Aspartate (R00488, EC 3.5.1.15). Catalysed by aspartoacylase: aspa (119031131).
D-Aspartate <=> Oxaloacetate. D-Aspartate + H2O + Oxygen <=> Oxaloacetate + Ammonia + Hydrogen peroxide (R00359, EC 1.4.3.1). Catalysed by D-aspartate oxidase: ddo (119004998).
Acetate <=> Acetyl adenylate. ATP + Acetate <=> Diphosphate + Acetyl adenylate (R00316, EC 6.2.1.1). Catalysed by acetyl-CoA synthetase: acss2l, 119012174, acss2, acss1.
Acetyl adenylate <=> Acetyl-CoA. Acetyl adenylate + CoA <=> AMP + Acetyl-CoA (R00236, EC 6.2.1.1). Catalysed by acetyl-CoA synthetase: acss2l, 119012174, acss2, acss1.
Acetaldehyde <=> Acetate. Acetaldehyde + NAD+ + H2O <=> Acetate + NADH + H+ (R00710, EC 1.2.1.3). Catalysed by aldehyde dehydrogenase (NAD+): 119006796, 119011577, aldh16a1, 119030206, aldh3a2b; aldehyde dehydrogenase family 9 member A1: aldh9a1b, aldh9a1a.1; aldehyde dehydrogenase family 7 member A1: aldh7a1.
Acetaldehyde <=> Acetate. Acetaldehyde + NADP+ + H2O <=> Acetate + NADPH + H+ (R00711, EC 1.2.1.5). Catalysed by aldehyde dehydrogenase (NAD(P)+): aldh3b1, aldh3b4.
Pyruvate <=> (R)-Lactate. (R)-Lactate + 2 Ferricytochrome c <=> Pyruvate + 2 Ferrocytochrome c + 2 H+ (R00197, EC 1.1.2.4). Catalysed by D-lactate dehydrogenase (cytochrome): ldhd (119024350).
Acetyl phosphate <=> Acetate. Acetyl phosphate + H2O <=> Acetate + Orthophosphate (R00317, EC 3.6.1.7). Catalysed by acylphosphatase: acyp1 (119004347), 119027987, 119033301.
Pyruvate <=> Acetyl-CoA. Pyruvate + CoA + NAD+ <=> Acetyl-CoA + CO2 + NADH + H+ (R00209, EC 1.2.1.104). Catalysed by pyruvate dehydrogenase E1 component subunit alpha: 119009088, pdha1a (119031169); pyruvate dehydrogenase E1 component subunit beta: pdhb (119020379); dihydrolipoyl dehydrogenase: dldh; pyruvate dehydrogenase E2 component (dihydrolipoyllysine-residue acetyltransferase): dlat (119031924).
Pyruvate <=> (S)-Lactate. (S)-Lactate + NAD+ <=> Pyruvate + NADH + H+ (R00703, EC 1.1.1.27). Catalysed by L-lactate dehydrogenase: ldhbb (119023802), ldha (119023982), ldhba (119032456).
Pyruvate <=> L-Cysteine. L-Cysteine + H2O <=> Hydrogen sulfide + Pyruvate + Ammonia (R00782, EC 4.4.1.1, 4.4.1.13). Catalysed by kynurenine---oxoglutarate transaminase / cysteine-S-conjugate beta-lyase / glutamine---phenylpyruvate transaminase: 119028582, kyat1, 119030368; cystathionine gamma-lyase: cth.
L-Cystine <=> Thiocysteine. L-Cystine + H2O <=> Pyruvate + Ammonia + Thiocysteine (R02408, EC 4.4.1.1, 4.4.1.13). Catalysed by kynurenine---oxoglutarate transaminase / cysteine-S-conjugate beta-lyase / glutamine---phenylpyruvate transaminase: 119028582, kyat1, 119030368; cystathionine gamma-lyase: cth.
L-Cysteate <=> 3-Sulfopyruvate. L-Cysteate + 2-Oxoglutarate <=> 3-Sulfopyruvate + L-Glutamate (R02433, EC 2.6.1.1). Catalysed by aspartate aminotransferase, cytoplasmic: 119019175, got1l1, got1; aspartate aminotransferase, mitochondrial: 119018035.
Pyruvate <=> Mercaptopyruvate. Mercaptopyruvate + Thioredoxin <=> Hydrogen sulfide + Pyruvate + Thioredoxin disulfide (R03105, EC 2.8.1.2). Catalysed by thiosulfate/3-mercaptopyruvate sulfurtransferase: 119008421, 119013534, 119013535.
Mercaptopyruvate <=> L-Cysteine. L-Cysteine + 2-Oxoglutarate <=> Mercaptopyruvate + L-Glutamate (R00895, EC 2.6.1.3). Catalysed by cysteine transaminase: zgc:110843 (119007962).
3-Sulfinylpyruvate <=> 3-Sulfino-L-alanine. 3-Sulfino-L-alanine + 2-Oxoglutarate <=> 3-Sulfinylpyruvate + L-Glutamate (R02619, EC 2.6.1.1). Catalysed by aspartate aminotransferase, cytoplasmic: 119019175, got1l1, got1; aspartate aminotransferase, mitochondrial: 119018035.
3-Sulfino-L-alanine <=> L-Cysteine. L-Cysteine + Oxygen <=> 3-Sulfino-L-alanine (R00893, EC 1.13.11.20). Catalysed by cysteine dioxygenase: cdo1 (119020117).
L-Cysteine + [Enzyme]-cysteine <=> [Enzyme]-S-sulfanylcysteine. [Enzyme]-cysteine + L-Cysteine <=> [Enzyme]-S-sulfanylcysteine + L-Alanine (R07460, EC 2.8.1.7). Catalysed by cysteine desulfurase: nfs1 (119021603).
3-Sulfino-L-alanine <=> Hypotaurine. 3-Sulfino-L-alanine <=> Hypotaurine + CO2 (R02466, EC 4.1.1.15, 4.1.1.29). Catalysed by glutamate decarboxylase: gad2, 119010633, gad3, 119026472; sulfinoalanine decarboxylase / aspartate 1-decarboxylase: csad, 119022554.
Taurine <=> L-Cysteate. L-Cysteate <=> Taurine + CO2 (R01682, EC 4.1.1.15, 4.1.1.29). Catalysed by glutamate decarboxylase: gad2, 119010633, gad3, 119026472; sulfinoalanine decarboxylase / aspartate 1-decarboxylase: csad, 119022554.
Hypotaurine <=> Taurine. Hypotaurine + NADPH + H+ + Oxygen <=> Taurine + NADP+ + H2O (R12959, EC 1.8.1.-). Catalysed by dimethylaniline monooxygenase (N-oxide forming) / hypotaurine monooxygenase: 119029342, 119029343, 119029344, 119029345, 119029347, 119029348.
Mercaptopyruvate <=> L-Cysteine. L-Cysteine + 2-Oxoglutarate <=> Mercaptopyruvate + Glutamate (R00896, EC 2.6.1.1). Catalysed by aspartate aminotransferase, cytoplasmic: 119019175, got1l1, got1; aspartate aminotransferase, mitochondrial: 119018035.
Phosphoenolpyruvate <=> Pyruvate. Nucleoside triphosphate + Pyruvate <=> NDP + Phosphoenolpyruvate (R02320, EC 2.7.1.40). Catalysed by pyruvate kinase: pklr, pkma, 119023679.
Oxaloacetate <=> L-Aspartate. L-Aspartate + H2O + Oxygen <=> Oxaloacetate + Ammonia + Hydrogen peroxide (R00357, EC 1.4.3.2). Catalysed by L-amino-acid oxidase: il4i1, 119026630, 119026646.
2-Oxoglutarate <=> Succinyl-CoA. 2-Oxoglutarate + CoA + NAD+ <=> Succinyl-CoA + CO2 + NADH + H+ (R08549, EC 1.2.1.105). Catalysed by 2-oxoglutarate dehydrogenase E1 component: ogdha, ogdhb, ogdhl; dihydrolipoyl dehydrogenase: dldh; 2-oxoglutarate dehydrogenase E2 component (dihydrolipoamide succinyltransferase): dlst, 119012065.
D-Glutamate <=> D-Glutamine. D-Glutamine + H2O <=> D-Glutamate + Ammonia (R01579, EC 3.5.1.2). Catalysed by glutaminase: 119015230, 119021882, 119022543, glsl, glsb.
D-Glutamate <=> 5-Oxo-D-proline. D-Glutamate <=> 5-Oxo-D-proline + H2O (R01583, EC 4.2.1.48). Catalysed by D-glutamate cyclase: dglucy (119019729).
trans,trans-Farnesyl diphosphate <=> Squalene. 2 trans,trans-Farnesyl diphosphate + NADPH + H+ <=> Squalene + 2 Diphosphate + NADP+ (R06223, EC 2.5.1.21). Catalysed by farnesyl-diphosphate farnesyltransferase: fdft1.
Lanosterol <=> 4,4-Dimethyl-5alpha-cholesta-8,14,24-trien-3beta-ol. Lanosterol + 6 Reduced ferredoxin + 6 H+ + 3 Oxygen <=> 4,4-Dimethyl-5alpha-cholesta-8,14,24-trien-3beta-ol + Formate + 6 Oxidized ferredoxin + 4 H2O (R12323, EC 1.14.15.36). Catalysed by sterol 14alpha-demethylase: cyp51a1.
Zymosterol <=> 5alpha-Cholesta-7,24-dien-3beta-ol (R04804, EC 5.3.3.5). Catalysed by cholestenol Delta-isomerase: 119022100.
Desmosterol <=> Cholesterol. Cholesterol + NADP+ <=> Desmosterol + H+ + NADPH (R01457, EC 1.3.1.72). Catalysed by Delta24-sterol reductase: dhcr24.
7-Dehydrodesmosterol <=> 7-Dehydrocholesterol. 7-Dehydrodesmosterol + NADPH + H+ <=> 7-Dehydrocholesterol + NADP+ (R07507, EC 1.3.1.72). Catalysed by Delta24-sterol reductase: dhcr24.
Lathosterol <=> 5alpha-Cholesta-7,24-dien-3beta-ol. Lathosterol + NADP+ <=> 5alpha-Cholesta-7,24-dien-3beta-ol + NADPH + H+ (R05703, EC 1.3.1.72). Catalysed by Delta24-sterol reductase: dhcr24.
2-Methylpropanoyl-CoA <=> 2-Methylprop-2-enoyl-CoA. 2-Methylpropanoyl-CoA + Acceptor <=> 2-Methylprop-2-enoyl-CoA + Reduced acceptor (R02661, EC 1.3.8.1, 1.3.8.5, 1.3.8.7, 1.3.99.-). Catalysed by butyryl-CoA dehydrogenase: acads; acyl-CoA dehydrogenase: acadm; short-chain 2-methylacyl-CoA dehydrogenase: acadsb; isobutyryl-CoA dehydrogenase: acad8 (119032791).
2-Methylprop-2-enoyl-CoA <=> (S)-3-Hydroxyisobutyryl-CoA. 2-Methylprop-2-enoyl-CoA + H2O <=> (S)-3-Hydroxyisobutyryl-CoA (R04224, EC 4.2.1.17). Catalysed by enoyl-CoA hydratase: echs1; enoyl-CoA hydratase / 3-hydroxyacyl-CoA dehydrogenase / 3,2-trans-enoyl-CoA isomerase: ehhadh; enoyl-CoA hydratase / long-chain 3-hydroxyacyl-CoA dehydrogenase: hadhab.
(S)-3-Hydroxyisobutyryl-CoA <=> (S)-3-Hydroxyisobutyrate. (S)-3-Hydroxyisobutyryl-CoA + H2O <=> CoA + (S)-3-Hydroxyisobutyrate (R05064, EC 3.1.2.4). Catalysed by 3-hydroxyisobutyryl-CoA hydrolase: hibch.
(S)-3-Hydroxyisobutyrate <=> (S)-Methylmalonate semialdehyde. (S)-3-Hydroxyisobutyrate + NAD+ <=> (S)-Methylmalonate semialdehyde + NADH + H+ (R05066, EC 1.1.1.31). Catalysed by 3-hydroxyisobutyrate dehydrogenase: hibadhb (119006760), hibadha (119016132).
(S)-Methylmalonate semialdehyde <=> Propanoyl-CoA. (S)-Methylmalonate semialdehyde + CoA + NAD+ <=> Propanoyl-CoA + CO2 + NADH + H+ (R00935, EC 1.2.1.27). Catalysed by malonate-semialdehyde dehydrogenase (acetylating) / methylmalonate-semialdehyde dehydrogenase: 119012094.
(S)-Methylmalonate semialdehyde <=> Methylmalonate. (S)-Methylmalonate semialdehyde + NAD+ + H2O <=> Methylmalonate + NADH + H+ (R03869, EC 1.2.1.3). Catalysed by aldehyde dehydrogenase (NAD+): 119006796, 119011577, aldh16a1, 119030206, aldh3a2b; aldehyde dehydrogenase family 9 member A1: aldh9a1b, aldh9a1a.1; aldehyde dehydrogenase family 7 member A1: aldh7a1.
(S)-Methylmalonate semialdehyde <=> Methylmalonate. Methylmalonate + Hydrogen peroxide <=> (S)-Methylmalonate semialdehyde + Oxygen + H2O (R03871, EC 1.2.3.1). Catalysed by aldehyde oxidase: aox6.
(S)-Methylmalonate semialdehyde <=> L-3-Aminoisobutanoate. L-3-Aminoisobutanoate + 2-Oxoglutarate <=> (S)-Methylmalonate semialdehyde + L-Glutamate (R04188, EC 2.6.1.22). Catalysed by 4-aminobutyrate aminotransferase / (S)-3-amino-2-methylpropionate transaminase: abat.
2-Methylpropanoyl-CoA <=> [Dihydrolipoyllysine-residue (2-methylpropanoyl)transferase] S-(2-methylpropanoyl)dihydrolipoyllysine. 2-Methylpropanoyl-CoA + Enzyme N6-(dihydrolipoyl)lysine <=> CoA + [Dihydrolipoyllysine-residue (2-methylpropanoyl)transferase] S-(2-methylpropanoyl)dihydrolipoyllysine (R02662, EC 2.3.1.168). Catalysed by 2-oxoisovalerate dehydrogenase E2 component (dihydrolipoyl transacylase): dbt.
(9Z,12Z,15Z)-Octadecatrienoic acid <=> Phosphatidylcholine. Phosphatidylcholine + H2O <=> 1-Acyl-sn-glycero-3-phosphocholine + (9Z,12Z,15Z)-Octadecatrienoic acid (R07859, EC 3.1.1.4). Catalysed by secretory phospholipase A2: zgc:92162 (119014399), 119019311, 119020069, 119020132, pla2g12a (119023159), 119029570, pla2g3 (119029801), 119030140, proca1 (119033563), pla2g12b (119034073); phospholipase B1, membrane-associated: 119004800, plb1 (119005157), 119012366, 119012543; cytosolic phospholipase A2: 119014505, 119014629, pla2g4ab (119028657); calcium-independent phospholipase A2: pla2g6 (119025764); HRAS-like suppressor 3: 119004640, 119007465, 119007468, 119007469, 119008108, 119015280, 119015281.

The pathway described above: Metabolic pathways - Acanthopagrus latus (yellowfin seabream)
KEGG pathway alat01100
